One subsystem of AAA028G02_SEED_model (celawson87/reverseEcology), a genome-scale metabolic model of an organism or community that the file does not name: 3 reactions and 5 genes.
The model file names no subsystems; reactions are grouped by the subsystem or pathway that their identifiers have in BiGG, VMH, KEGG or MetaCyc, so a group may be only a fragment of its pathway.

1. 1,4-beta-D-Glucan glucohydrolase, EC 3.2.1.21
   H2O + CELB → 2 D-Glucose  (cytosol_0)
   Genes: AAA028G02_CDS_180 or AAA028G02_CDS_84

2. beta-D-Glucoside glucohydrolase, EC 3.2.1.21
   H2O + CELB → 2 beta-D-Glucose  (cytosol_0)
   Genes: AAA028G02_CDS_180 or AAA028G02_CDS_84

3. alpha-D-Glucoside glucohydrolase, EC 3.2.1.20
   Maltose + H2O → 2 D-Glucose  (cytosol_0)
   Genes: (AAA028G02_CDS_1289 or AAA028G02_CDS_498) or AAA028G02_CDS_493

Genes: AAA028G02_CDS_180, AAA028G02_CDS_84, AAA028G02_CDS_1289, AAA028G02_CDS_498, AAA028G02_CDS_493

Subsystem: Starch and sucrose metabolism